L_delbrueckii_subsp_delbrueckii (behzadk/ParaGEM): Inorganic Ion Transport and Metabolism
Organism: an organism or community that the file does not name
26 reactions and 9 genes.
The model file names no subsystems; reactions are grouped by the subsystem or pathway that their identifiers have in BiGG, VMH, KEGG or MetaCyc, so a group may be only a fragment of its pathway.

1. Chloride transport out via proton antiport (2:1) (periplasm)
   H+ [cytosol] + 2 Chloride [periplasm] -> 2 Chloride [cytosol] + H+ [periplasm]
   Genes: KRK18945_1

2. Cuprous Oxidase (Cu+1), EC 1.16.3
   4 Cu+ + 4 H+ + O2 -> 4 Cu2+ + 2 H2O  (periplasm)
   Genes: KRK24530_1

3. Copper transport in via permease (no H+)
   Cu2+ [periplasm] -> Cu2+ [cytosol]

4. Copper (Cu+2) ABC transporter (periplasm), EC 3.6.3.4
   ATP [cytosol] + Cu2+ [cytosol] + H2O [cytosol] -> ADP [cytosol] + H+ [cytosol] + Phosphate [cytosol] + Cu2+ [periplasm]
   Genes: KRK27361_1

5. Fe-enterobactin transport via ABC system (periplasm), EC 3.6.3.34
   ATP [cytosol] + H2O [cytosol] + Fe-enterobactin [periplasm] -> ADP [cytosol] + Fe-enterobactin [cytosol] + H+ [cytosol] + Phosphate [cytosol]

6. Fe-enterobactin reduction (Fe(III)-unloading)
   2 Fe-enterobactin + Reduced FMN -> 2 Enterochelin + 2 Fe2+ + FMN + 2 H+  (cytosol)

7. Enterochelin transport (secretion periplasm)
   Enterochelin [periplasm] + H+ [periplasm] -> H+ [cytosol] + Enterochelin [extracellular space]

8. Potassium transport in via proton symport (periplasm)
   H+ [periplasm] + Potassium [periplasm] -> H+ [cytosol] + Potassium [cytosol]
   Genes: KRK25837_1

9. Magnesium (Mg+2) transport in/out via proton antiport (periplasm)
   2 H+ [cytosol] + Magnesium [periplasm] <-> Magnesium [cytosol] + 2 H+ [periplasm]

10. Magnesium (Mg+2) ABC transporter (ubtake, periplasm), EC 3.6.3.2
   ATP [cytosol] + H2O [cytosol] + Magnesium [periplasm] -> ADP [cytosol] + H+ [cytosol] + Magnesium [cytosol] + Phosphate [cytosol]
   Genes: KRK22863_1 or KRK26860_1

11. Manganese (Mn+2) transport out via proton antiport (periplasm)
   Mn2+ [cytosol] + H+ [periplasm] -> H+ [cytosol] + Mn2+ [periplasm]
   Genes: KRK22651_1

12. Ammonia reversible transport (periplasm)
   Ammonium [periplasm] <-> Ammonium [cytosol]
   Genes: KRK20832_1 (can also be spontaneous)

13. O2 transport via diffusion (periplasm)
   O2 [periplasm] <-> O2 [cytosol]
   Genes: none (spontaneous)

14. Salmochelin S4 Fe III transport via ABC system periplasm
   ATP [cytosol] + H2O [cytosol] + Salmochelin-S4-Fe-III [periplasm] -> ADP [cytosol] + H+ [cytosol] + Phosphate [cytosol] + Salmochelin-S4-Fe-III [cytosol]

15. Salmochelin S4 Fe III reduction Fe III unloading
   Reduced FMN + 2 Salmochelin-S4-Fe-III -> 2 Fe2+ + FMN + 2 H+ + 2 Salmochelin-S4  (cytosol)

16. Salmochelin S4 transport secretion periplasm
   H+ [periplasm] + Salmochelin-S4 [periplasm] -> H+ [cytosol] + Salmochelin-S4 [extracellular space]

17. Cadmium (Cd+2) transport out via proton antiport (periplasm)
   Cadmium [cytosol] + H+ [periplasm] -> H+ [cytosol] + Cadmium [periplasm]
   Genes: KRK22651_1

18. Cadmium (+2) transport in via permease (no H+)
   Cadmium [periplasm] -> Cadmium [cytosol]

19. Cobalt (Co+2) ABC transporter (periplasm)
   ATP [cytosol] + Co2+ [cytosol] + H2O [cytosol] -> ADP [cytosol] + H+ [cytosol] + Phosphate [cytosol] + Co2+ [periplasm]
   Genes: KRK25047_1

20. Cobalt transport in via permease (no H+)
   Co2+ [periplasm] -> Co2+ [cytosol]

21. Cobalt (Co+2) transport out via proton antiport (periplasm)
   Co2+ [cytosol] + H+ [periplasm] -> H+ [cytosol] + Co2+ [periplasm]
   Genes: KRK22651_1

22. Nickle (Ni+2) transport out via proton antiport (periplasm)
   Nickel [cytosol] + H+ [periplasm] -> H+ [cytosol] + Nickel [periplasm]
   Genes: KRK22651_1

23. Nickel transport via ABC system (uptake, periplasm), EC 3.6.3.24
   ATP [cytosol] + H2O [cytosol] + Nickel [periplasm] -> ADP [cytosol] + H+ [cytosol] + Nickel [cytosol] + Phosphate [cytosol]
   Genes: KRK22863_1

24. Zinc (Zn+2) ABC transporter, efflux (periplasm), EC 3.6.3.5
   ATP [cytosol] + H2O [cytosol] + Zinc [cytosol] -> ADP [cytosol] + H+ [cytosol] + Phosphate [cytosol] + Zinc [periplasm]
   Genes: KRK25047_1

25. Zinc transport in via permease (no H+)
   Zinc [periplasm] -> Zinc [cytosol]

26. Zinc (Zn+2) transport out via proton antiport (periplasm)
   Zinc [cytosol] + H+ [periplasm] -> H+ [cytosol] + Zinc [periplasm]
   Genes: KRK22651_1

Genes: KRK22651_1, KRK18945_1, KRK25047_1, KRK24530_1, KRK27361_1, KRK25837_1, KRK22863_1, KRK26860_1, KRK20832_1